Model Exported from COBRA Toolbox (jensenlab/BacterAI): Arginine and proline metabolism
Organism: an organism or community that the file does not name
11 reactions and 10 genes.
The model file names no subsystems; reactions are grouped by the subsystem or pathway that their identifiers have in BiGG, VMH, KEGG or MetaCyc, so a group may be only a fragment of its pathway.

1. ATP:L-glutamate 5-phosphotransferase (R00239), EC 2.7.2.11
   ATP + L-Glutamate => ADP + L-Glutamyl 5-phosphate  (cytosol)
   Genes: SGO_1097

2. L-Glutamate-5-semialdehyde:NADP+ 5-oxidoreductase (phosphorylationg) (R03313), EC 1.2.1.41
   NADPH + H+ + L-Glutamyl 5-phosphate => NADP + Phosphate + L-Glutamate5-semialdehyde  (cytosol)
   Genes: SGO_1098

3. L-glutamate 5-semialdehyde dehydratase (spontaneous) (R03314)
   L-Glutamate5-semialdehyde => H2O + H+ + 1-Pyrroline-5-carboxylate  (cytosol)
   Genes: non-enzymatic

4. L-Proline:NADP+ 5-oxidoreductase (R01251), EC 1.5.1.2
   NADPH + 2 H+ + 1-Pyrroline-5-carboxylate => NADP + L-Proline  (cytosol)
   Genes: SGO_1099

5. Acetyl-CoA:L-glutamate N-acetyltransferase (R00259), EC 2.3.1.1
   Acetyl-CoA + L-Glutamate => CoA + H+ + N-Acetyl-L-glutamate  (cytosol)
   Genes: SGO_1568

6. ATP:N-acetyl-L-glutamate 5-phosphotransferase (R02649), EC 2.7.2.8
   ATP + N-Acetyl-L-glutamate => ADP + n-acetylglutamyl-phosphate  (cytosol)
   Genes: SGO_1567

7. N-Acetyl-L-glutamate-5-semialdehyde:NADP+ 5-oxidoreductase (R03443), EC 1.2.1.38
   NADPH + H+ + n-acetylglutamyl-phosphate => NADP + Phosphate + 2-Acetamido-5-oxopentanoate  (cytosol)
   Genes: SGO_1569

8. N2-Acetyl-L-ornithine:2-oxoglutarate aminotransferase (R02283), EC 2.6.1.11
   L-Glutamate + 2-Acetamido-5-oxopentanoate <=> 2-Oxoglutarate + N-Acetylornithine  (cytosol)
   Genes: SGO_1566

9. N2-Acetyl-L-ornithine:L-glutamate N-acetyltransferase (R02282), EC 2.3.1.35
   L-Glutamate + N-Acetylornithine => Ornithine + N-Acetyl-L-glutamate  (cytosol)
   Genes: SGO_1568

10. Carbamoyl-phosphate:L-ornithine carbamoyltransferase (R01398), EC 2.1.3.3
   Ornithine + Carbamoylphosphate <=> Phosphate + H+ + Citrulline  (cytosol)
   Genes: SGO_1592

11. L-Arginine iminohydrolase (R00552), EC 3.5.3.6
   H2O + L-Arginine => Ammonium + Citrulline  (cytosol)
   Genes: SGO_1593

Genes: SGO_1097, SGO_1568, SGO_1099, SGO_1592, SGO_1566, SGO_1567, SGO_1098, non-enzymatic, SGO_1569, SGO_1593